Pathway: Nitrogen metabolism - Listeria monocytogenes 08-5578 (serotype 1/2a)
KEGG pathway lmn00910
Organism: Listeria monocytogenes 08-5578 (serotype 1/2a) (Prokaryotes > Bacteria > Bacilli > Listeria)
The steps and any description are KEGG's general ones. This genome's genes are matched to them by orthology.
Class: Metabolism > Energy metabolism

The biological process of the nitrogen cycle is a complex interplay among many microorganisms catalyzing different reactions, where nitrogen is found in various oxidation states ranging from +5 in nitrate to -3 in ammonia. The core nitrogen cycle involves four reduction pathways and two oxidation pathways. Nitrogen fixation is the process of reducing atmospheric molecular nitrogen to ammonia, a biologically useful reduced form incorporated into amino acids and other vital compounds. The ability of fixing atmospheric nitrogen by the nitrogenase enzyme complex is present in restricted prokaryotes (diazotrophs). The other reduction pathways are assimilatory nitrate reduction and dissimilatory nitrate reduction both for conversion to ammonia, and denitrification. Denitrification is a respiration in which nitrate or nitrite is reduced as a terminal electron acceptor under low oxygen or anoxic conditions, producing gaseous nitrogen compounds (N2, NO and N2O) to the atmosphere. The two oxidation pathways are nitrification and anaerobic ammonium oxidation (anammox). Nitrification is the oxidation of ammonia (NH3) with oxygen into nitrite followed by the oxidation of nitrite into nitrate. The first step is performed by ammonia-oxidizing microorganisms (e.g., Nitrosomonas and Nitrosococcus) and the second step by nitrite-oxidizing microorganisms (e.g., Nitrobacter). Anammox is a biochemical process of oxidizing ammonium (NH4+) into dinitrogen gas (N2) using nitrite as an electron acceptor. It occurs in the anammoxosome, a membrane bound compartment inside the cytoplasm, of anammox bacteria (e.g., Planctomycetes).

Reactions:
- Carbamoyl phosphate => Carbamate. ATP + Carbamate <=> ADP + Carbamoyl phosphate (R01395, EC 2.7.2.2). Catalysed by carbamate kinase: LM5578_2977.
- Ammonia => L-Glutamine. ATP + L-Glutamate + Ammonia <=> ADP + Orthophosphate + L-Glutamine (R00253, EC 6.3.1.2). Catalysed by glutamine synthetase: glnA (LM5578_1437).
- L-Glutamate <=> Ammonia. L-Glutamate + NADP+ + H2O <=> 2-Oxoglutarate + Ammonia + NADPH + H+ (R00248, EC 1.4.1.13, 1.4.1.4). Catalysed by glutamate dehydrogenase (NADP+): LM5578_0588; glutamate synthase (NADPH) large chain: LM5578_1934; glutamate synthase (NADPH) small chain: gltD (LM5578_1933).
- L-Glutamine => L-Glutamate. 2 L-Glutamate + NADP+ <=> L-Glutamine + 2-Oxoglutarate + NADPH + H+ (R00114, EC 1.4.1.13). Catalysed by glutamate synthase (NADPH) large chain: LM5578_1934; glutamate synthase (NADPH) small chain: gltD.
- CO2 => HCO3-. HCO3- + H+ <=> CO2 + H2O (R10092, EC 4.2.1.1). Catalysed by carbonic anhydrase: LM5578_0890.

Compounds on the reference map, across all species:
Oxygen; CO2; Ammonia; L-Glutamate; Formate; L-Glutamine; Nitrite; Carbamoyl phosphate; Hydroxylamine; Nitrate; HCO3-; Formamide; Nitric oxide; Nitrogen; Nitrile; Nitrous oxide; Cyanate; Carbamate; Hydrazine; Nitroalkane

Related pathways:
- Arginine biosynthesis; Alanine, aspartate and glutamate metabolism; Cyanoamino acid metabolism; Glyoxylate and dicarboxylate metabolism; Methane metabolism; Other carbon fixation pathways
